Path2Models BMID000000140870: Tryptophan metabolism
Organism: Yersinia pestis (strain D106004)
7 reactions and 6 genes.
The model assigns no subsystems; reactions are grouped by the KEGG pathway of their KEGG reaction, so a group may be only a fragment of its pathway. Arrows are two-way because the pipeline did not curate directions.

1. (S)-3-Hydroxybutanoyl-CoA hydro-lyase, EC 4.2.1.-, 4.2.1.116, 4.2.1.17, 4.2.1.55
   H2O + crotonoyl-CoA(4-) <=> (S)-3-hydroxybutanoyl-CoA(4-)  (intracellular)
   Genes: YPD4_2542 or YPD4_3315

2. (S)-3-Hydroxybutanoyl-CoA:NAD+ oxidoreductase, EC 1.1.1.157, 1.1.1.211, 1.1.1.35
   H(+) + NADH(2-) + acetoacetyl-CoA(4-) <=> (S)-3-hydroxybutanoyl-CoA(4-) + NAD(+)  (intracellular)
   Genes: YPD4_2542 or YPD4_3315

3. 2-oxoadipate dehydrogenase complex, EC 1.2.1.52, 1.2.4.2, 1.8.1.4, 2.3.1.61
   CoA + 2-oxoadipate(2-) + NAD(+) <=> NADH(2-) + CO(2) + glutaryl-CoA(5-)  (intracellular)
   Genes: YPD4_0968

4. 5-Hydroxykynurenamine decarboxy-lyase, EC 4.1.1.28
   H(+) + 5-hydroxy-L-kynurenine <=> CO(2) + 5-hydroxykynurenamine  (intracellular)
   Genes: YPD4_1061

5. 5-Hydroxy-L-tryptophan decarboxy-lyase, EC 4.1.1.28
   H(+) + 5-hydroxy-L-tryptophan zwitterion <=> CO(2) + serotonin  (intracellular)
   Genes: YPD4_1061

6. L-Tryptophan decarboxy-lyase, EC 4.1.1.28
   H(+) + L-tryptophan zwitterion <=> CO(2) + tryptaminium  (intracellular)
   Genes: YPD4_1061

7. R02670, EC 1.11.1.21, 1.11.1.6
   2 H(+) + 2 hydrogen peroxide + 2 superoxide + Cinnavalininate <=> 2 3-hydroxyanthranilate + 4 dioxygen  (intracellular)
   Genes: YPD4_1073 or YPD4_2909

Genes: YPD4_2542, YPD4_3315, YPD4_1073, YPD4_2909, YPD4_1061, YPD4_0968